Thiamine metabolism in an organism or community that the file does not name
Subsystem of Model Exported from COBRA Toolbox (ashi198/FBA_analysis), a genome-scale metabolic model of an organism or community that the file does not name. It holds 9 reactions and 8 genes.

- 5-amino-1-(5-phospho-D-ribosyl)imidazole + H2O + NAD+ => 4-Amino-2-methyl-5-phosphomethylpyrimidine + 2 Formate + 3 H+ + NADH in the cytoplasm. 4-amino-2-methyl-5-phosphomethylpyrimidine synthetase, encoded by 1A01.fsa_assembly.RAST.CDS.4448.
- 4-Amino-2-methyl-5-phosphomethylpyrimidine + ATP => 2-Methyl-4-amino-5-hydroxymethylpyrimidine diphosphate + ADP in the cytoplasm. phosphomethylpyrimidine kinase (EC 2.7.4.7), encoded by 1A01.fsa_assembly.RAST.CDS.2780.
- 2-Methyl-4-amino-5-hydroxymethylpyrimidine diphosphate + 4-Methyl-5-(2-phosphoethyl)-thiazole + H+ => Diphosphate + Thiamin monophosphate in the cytoplasm. thiamine-phosphate diphosphorylase (EC 2.5.1.3), encoded by 1A01.fsa_assembly.RAST.CDS.4449 or 1A01.fsa_assembly.RAST.CDS.2773.
- ATP + Thiamin monophosphate => ADP + Thiamine diphosphate in the cytoplasm. thiamine-phosphate kinase (EC 2.7.4.16), encoded by 1A01.fsa_assembly.RAST.CDS.1485.
- 5-amino-1-(5-phospho-D-ribosyl)imidazole + S-Adenosyl-L-methionine => 4-Amino-2-methyl-5-phosphomethylpyrimidine + carbon monoxide + 5-Deoxyadenosine + Formate + 2 H+ + L-methionine in the cytoplasm. 4-amino-2-methyl-5-phosphomethylpyrimidine synthetase, encoded by 1A01.fsa_assembly.RAST.CDS.4448.
- ATP + Thiamin => ADP + H+ + Thiamin monophosphate in the cytoplasm. thiamine kinase (EC 2.7.1.89), encoded by 1A01.fsa_assembly.RAST.CDS.3861.
- H2O + Thiamin => 4-Amino-5-hydroxymethyl-2-methylpyrimidine + 4-Methyl-5-(2-hydroxyethyl)-thiazole + H+ in the cytoplasm. thiaminase (EC 3.5.99.2), encoded by 1A01.fsa_assembly.RAST.CDS.2776.
- 4-Amino-5-hydroxymethyl-2-methylpyrimidine + ATP => 4-Amino-2-methyl-5-phosphomethylpyrimidine + ADP + H+ in the cytoplasm. hydroxymethylpyrimidine kinase (ATP) (EC 2.7.1.49), encoded by 1A01.fsa_assembly.RAST.CDS.2780.
- 4-Methyl-5-(2-hydroxyethyl)-thiazole + ATP => 4-Methyl-5-(2-phosphoethyl)-thiazole + ADP + H+ in the cytoplasm. hydroxyethylthiazole kinase (EC 2.7.1.50), encoded by 1A01.fsa_assembly.RAST.CDS.2775.

Genes: 1A01.fsa_assembly.RAST.CDS.4448, 1A01.fsa_assembly.RAST.CDS.2775, 1A01.fsa_assembly.RAST.CDS.2780, 1A01.fsa_assembly.RAST.CDS.3861, 1A01.fsa_assembly.RAST.CDS.2776, 1A01.fsa_assembly.RAST.CDS.1485, 1A01.fsa_assembly.RAST.CDS.4449, 1A01.fsa_assembly.RAST.CDS.2773